Propanoate metabolism in Bacteroides sp. 20_3
Subsystem of AGORA 1.03 Bacteroides sp. 20_3, a genome-scale metabolic model of Bacteroides sp. 20_3. It holds 5 reactions and 8 genes.

1. Methylmalonyl-CoA mutase
   Succinyl-CoA ⇌ (R)-methylmalonyl-CoA(5-)  (cytosol)
   Genes: 469591.4.peg.4407 and 469591.4.peg.4408

2. methylmalonyl-CoA epimerase, EC 5.1.99.1
   (R)-methylmalonyl-CoA(5-) ⇌ (S)-methylmalonyl-CoA(5-)  (cytosol)
   Genes: 469591.4.peg.1084

3. 2-Oxobutanoate formate lyase, EC 2.3.1, 2.3.1.54
   2-Oxobutanoate + CoA → Formate + Propanoyl-CoA  (cytosol)
   Genes: 469591.4.peg.1806 or 469591.4.peg.268 or 469591.4.peg.3009

4. Phosphate acetyltransferase, EC 2.3.1.222, 2.3.1.8
   phosphate + Propanoyl-CoA → CoA + Propanoyl phosphate  (cytosol)
   Genes: 469591.4.peg.243

5. Propionate kinase, EC 2.7.2.15
   ADP + Propanoyl phosphate ⇌ ATP + propionate  (cytosol)
   Genes: 469591.4.peg.244

Genes: 469591.4.peg.1084, 469591.4.peg.4407, 469591.4.peg.4408, 469591.4.peg.1806, 469591.4.peg.268, 469591.4.peg.3009, 469591.4.peg.244, 469591.4.peg.243